1946503.0 (lanl/friendlyNets): Galactose metabolism
Organism: Faecalibacterium sp. UBA1360
10 reactions and 12 genes.
The model file names no subsystems; reactions are grouped by the subsystem or pathway that their identifiers have in BiGG, VMH, KEGG or MetaCyc, so a group may be only a fragment of its pathway.

- D-Tagatose 6-phosphate + ATP -> D-Tagatose 1,6-biphosphate + ADP + H+ in the cytosol. ATP:D-tagatose-6-phosphate 1-phosphotransferase (EC 2.7.1.11, 2.7.1.144, 2.7.1.56), encoded by WP_097776657.1 or WP_118527328.1.
- D-Galactonate -> 2-Dehydro-3-deoxy-D-galactonate + H2O in the cytosol. D-Galactonate hydro-lyase (EC 4.2.1.6), encoded by WP_118526741.1.
- UDP-glucose <-> UDP-galactose in the cytosol. UDPglucose 4-epimerase (EC 5.1.3.2), encoded by WP_118529168.1 or WP_118527525.1.
- UDP-galactose <-> UDP-D-galacto-1,4-furanose in the cytosol. UDP-D-galactopyranose furanomutase (EC 5.4.99.9), encoded by WP_118528031.1.
- UDP-glucose + D-Galactose 1-phosphate <-> UDP-galactose + Glucose-1-phosphate in the cytosol. UDPglucose:alpha-D-galactose-1-phosphate uridylyltransferase (EC 2.7.7.12), encoded by WP_097775378.1.
- Sucrose + H2O -> D-Glucose + D-Fructose in the cytosol. sucrose glucohydrolase (EC 3.2.1.10, 3.2.1.20, 3.2.1.48), encoded by WP_118528564.1.
- Dulcose + Protein N-pros-phosphohistidine <-> Galactitol 1-phosphate + Protein histidine in the cytosol. Protein-N(pai)-phosphohistidine:sugar N(pai)-phosphotransferase (EC 2.7.1.69), encoded by WP_118528149.1 or WP_118528149.1 or WP_118528149.1.
- N-Acetyl-D-galactosamine 6-phosphate + H2O <-> D-Galactosamine 6-phosphate + Acetate in the cytosol. N-Acetyl-D-galactosamine 6-phosphate amidohydrolase (EC 3.5.1.25), encoded by WP_097777211.1.
- ATP + Galactose -> ADP + H+ + D-Galactose 1-phosphate in the cytosol. ATP:D-galactose 1-phosphotransferase (EC 2.7.1.6), encoded by WP_097777636.1 or WP_118528785.1.
- D-Galactose 1-phosphate + UTP -> PPi + UDP-galactose in the cytosol. UTP:alpha-D-galactose-1-phosphate uridylyltransferase (EC 2.7.7.10), encoded by WP_097775378.1.